Path2Models BMID000000140924: Xylene degradation
Organism: Thermoanaerobacter italicus (strain DSM 9252 / Ab9)
1 reaction and 2 genes.
The model assigns no subsystems; reactions are grouped by the KEGG pathway of their KEGG reaction, so a group may be only a fragment of its pathway. Arrows are two-way because the pipeline did not curate directions.

1. acetaldehyde:NAD+ oxidoreductase (CoA-acetylating) (MNXR353_i), EC 1.2.1.10
   H(+) + NADH(2-) + acetyl-CoA(4-) <=> CoA + acetaldehyde + NAD(+)  (intracellular)
   Genes: Thit_2204 or MetaCyc_GHTM_1626_MONOMER